One subsystem of AGORA2 Escherichia coli 96 0109, a genome-scale metabolic model of Escherichia coli 96 0109, version 2.01: 5 reactions and 6 genes.

reaction | equation | compartment | EC | gene rule | PMID
6-phospho-3-hexuloisomerase | D-arabino-6-Phospho-hex-3-ulose <-> D-Fructose 6-phosphate | cytosol | 5.3.1.27 | WP_001149589.1 or BE05_RS24175 | -
alpha,beta-Dihydroxyethyl-TPP:formaldehyde glycolaldehydetransferase | alpha,beta-Dihydroxyethyl-ThDP + formaldehyde <-> glycerone + H+ + Thiamine diphosphate | cytosol | - | WP_000006821.1 | -
D-Xylulose-5-phosphate:formaldehyde glycolaldehydetransferase | formaldehyde + D-xylulose 5-phosphate(2-) <-> glycerone + Glyceraldehyde 3-phosphate | cytosol | - | WP_000006821.1 | -
formaldehyde dehydrogenase | hydroxymethylglutathione + NAD+ <-> S-formylglutathionate(1-) + H+ + NADH | cytosol | 1.1.1, 1.1.1.284 | BE05_RS03025 or WP_000842102.1 | -
S-(hydroxymethyl)glutathione:NADP+ oxidoreductase | S-(hydroxymethyl)glutathione(1-) + NADP+ <-> S-formylglutathionate(1-) + H+ + NADPH | cytosol | 1.1.1.284 | WP_000646142.1 or (WP_000842102.1 or BE05_RS03025) | -

Subsystem: Methane metabolism